AGORA2 Bacteroides fragilis HMW 616: Ascorbate and aldarate metabolism
Organism: Bacteroides fragilis HMW 616
4 reactions and 10 genes.

1. 2-Dehydro-3-deoxy-L-arabinonate hydro-lyase (2DDPENTHL), EC 4.2.1.43
   2-Dehydro-3-deoxy-L-pentonate → 2,5-Dioxopentanoate + Water  (cytosol)
   Genes: HMPREF1205_RS16190 or WP_005786803.1

2. galactarate dehydratase (GALCTD), EC 4.2.1.42
   D-Galactarate → 5-Dehydro-4-deoxy-D-glucarate + Water  (cytosol)
   Genes: HMPREF1205_RS18215 or WP_005819176.1 or HMPREF1205_RS07910 or WP_005821615.1

3. 5-Dehydro-4-deoxy-D-glucarate hydro-lyase (decarboxylating), irreversible (D4DGCDi)
   5-Dehydro-4-deoxy-D-glucarate + proton → 2,5-Dioxopentanoate + Carbon dioxide + Water  (cytosol)
   Genes: WP_032537489.1 or WP_032537430.1 or WP_005819670.1

4. L-Gulono-1,4-lactone lactonohydrolase (LGCN14LACH)
   L-gulono-1,4-lactone + Water ⇌ L-gulonate + proton  (cytosol)
   Genes: WP_005818778.1